Thiamine metabolism in Lacticaseibacillus rhamnosus
Subsystem of Lactobacillus rhamnosus strain Lrh27 (Tjmoutinho/Lactobacillus), a genome-scale metabolic model of Lacticaseibacillus rhamnosus. It holds 7 reactions and 8 genes.
The model file names no subsystems; reactions are grouped by the subsystem or pathway that their identifiers have in BiGG, VMH, KEGG or MetaCyc, so a group may be only a fragment of its pathway.

1. ATP:thiamine diphosphotransferase, EC 2.7.6.2
   ATP + Thiamin ⇌ AMP + TPP + H+  (cytosol)
   Genes: 47715_._159_._peg_._801

2. ATP:thiamin-phosphate phosphotransferase, EC 2.7.4.16
   ATP + H+ + Thiamine phosphate ⇌ ADP + TPP  (cytosol)
   Genes: 47715_._159_._peg_._85

3. Thiamin hydrolase, EC 3.5.99.2
   H2O + Thiamin → H+ + Toxopyrimidine + 4-Methyl-5--2-hydroxyethyl-thiazole  (cytosol)
   Genes: 47715_._159_._peg_._1151 or 47715_._159_._peg_._619

4. ATP:4-amino-5-hydroxymethyl-2-methylpyrimidine 5-phosphotransferase, EC 2.7.1.49
   ATP + Toxopyrimidine ⇌ ADP + H+ + 4-Amino-5-phosphomethyl-2-methylpyrimidine  (cytosol)
   Genes: 47715_._159_._peg_._1147 or 47715_._159_._peg_._2122

5. ATP:4-amino-2-methyl-5-phosphomethylpyrimidine phosphotransferase, EC 2.7.4.7
   ATP + H+ + 4-Amino-5-phosphomethyl-2-methylpyrimidine ⇌ ADP + 4-Amino-2-methyl-5-diphosphomethylpyrimidine  (cytosol)
   Genes: 47715_._159_._peg_._1147 or 47715_._159_._peg_._2122

6. 2-methyl-4-amino-5-hydroxymethylpyrimidine-diphosphate:4-methyl-5-(2-phosphoethyl)-thiazole 2-methyl-4-aminopyridine-5-methenyltransferase, EC 2.5.1.3
   4-Methyl-5--2-phosphoethyl-thiazole + 4-Amino-2-methyl-5-diphosphomethylpyrimidine ⇌ PPi + Thiamine phosphate  (cytosol)
   Genes: 47715_._159_._peg_._1148

7. ATP:4-methyl-5-(2-hydroxyethyl)-thiazole 2-phosphotransferase, EC 2.7.1.50
   ATP + 4-Methyl-5--2-hydroxyethyl-thiazole ⇌ ADP + H+ + 4-Methyl-5--2-phosphoethyl-thiazole  (cytosol)
   Genes: 47715_._159_._peg_._1149

Genes: 47715_._159_._peg_._1148, 47715_._159_._peg_._1147, 47715_._159_._peg_._2122, 47715_._159_._peg_._801, 47715_._159_._peg_._1151, 47715_._159_._peg_._619, 47715_._159_._peg_._1149, 47715_._159_._peg_._85